Pathway: Carbon metabolism - Pseudomonas alvandae SWRI17
KEGG pathway palv01200
Organism: Pseudomonas alvandae SWRI17 (Prokaryotes > Bacteria > other Gammaproteobacteria > Pseudomonas)
Projected from a reference pathway through KEGG orthologs, so not all of it need apply to this organism.
Class: Pathway map

[Pentose phosphate pathway (Pentose phosphate cycle) (module M00004, complete in this genome)]
1) beta-D-Glucose 6-phosphate => D-Glucono-1,5-lactone 6-phosphate. beta-D-Glucose 6-phosphate + NADP+ <=> D-Glucono-1,5-lactone 6-phosphate + NADPH + H+ (R02736, EC 1.1.1.363, 1.1.1.49). Catalysed by glucose-6-phosphate 1-dehydrogenase: zwf (KSS97_13395), zwf (KSS97_22425). Alternatively: beta-D-Glucose 6-phosphate + NAD+ <=> D-Glucono-1,5-lactone 6-phosphate + NADH + H+ (R10907, EC 1.1.1.363). Catalysed by glucose-6-phosphate 1-dehydrogenase: zwf.
2) D-Glucono-1,5-lactone 6-phosphate => 6-Phospho-D-gluconate. D-Glucono-1,5-lactone 6-phosphate + H2O <=> 6-Phospho-D-gluconate (R02035, EC 3.1.1.31). Catalysed by 6-phosphogluconolactonase: pgl (KSS97_22420); 6-phosphogluconolactonase: KSS97_12480.
3) 6-Phospho-D-gluconate => D-Ribulose 5-phosphate. 6-Phospho-D-gluconate + NADP+ <=> D-Ribulose 5-phosphate + CO2 + NADPH + H+ (R01528, EC 1.1.1.44). Catalysed by 6-phosphogluconate dehydrogenase: gnd (KSS97_13390). Alternatively: 6-Phospho-D-gluconate + NAD+ <=> D-Ribulose 5-phosphate + CO2 + NADH + H+ (R10221, EC 1.1.1.343). Catalysed by 6-phosphogluconate dehydrogenase: gnd.
4) D-Ribulose 5-phosphate <=> D-Xylulose 5-phosphate (R01529, EC 5.1.3.1). Catalysed by ribulose-phosphate 3-epimerase: rpe (KSS97_26350).
5) From the product of step 3: D-Ribulose 5-phosphate <=> D-Ribose 5-phosphate. D-Ribose 5-phosphate <=> D-Ribulose 5-phosphate (R01056, EC 5.3.1.6). Catalysed by ribose 5-phosphate isomerase A: rpiA (KSS97_02205).
6) D-Ribose 5-phosphate + D-Xylulose 5-phosphate <=> Sedoheptulose 7-phosphate + D-Glyceraldehyde 3-phosphate. Sedoheptulose 7-phosphate + D-Glyceraldehyde 3-phosphate <=> D-Ribose 5-phosphate + D-Xylulose 5-phosphate (R01641, EC 2.2.1.1). Catalysed by transketolase: KSS97_17225, KSS97_17230, tkt (KSS97_27060).
7) Sedoheptulose 7-phosphate + D-Glyceraldehyde 3-phosphate <=> D-Erythrose 4-phosphate + D-Fructose 6-phosphate (R08575, EC 2.2.1.2). Catalysed by transaldolase: tal (KSS97_10195).
8) D-Erythrose 4-phosphate + D-Xylulose 5-phosphate <=> D-Fructose 6-phosphate + D-Glyceraldehyde 3-phosphate. D-Fructose 6-phosphate + D-Glyceraldehyde 3-phosphate <=> D-Erythrose 4-phosphate + D-Xylulose 5-phosphate (R01067, EC 2.2.1.1). Catalysed by transketolase: KSS97_17225, KSS97_17230, tkt.
9) D-Fructose 6-phosphate <=> alpha-D-Glucose 6-phosphate. alpha-D-Glucose 6-phosphate <=> D-Fructose 6-phosphate (R13199, EC 5.3.1.9). Catalysed by glucose-6-phosphate isomerase: pgi (KSS97_24685).
10) alpha-D-Glucose 6-phosphate <=> beta-D-Glucose 6-phosphate (R02739, EC 5.3.1.9). Catalysed by glucose-6-phosphate isomerase: pgi.

[Citrate cycle (TCA cycle, Krebs cycle) (module M00009, complete in this genome)]
1) Acetyl-CoA + Oxaloacetate <=> Citrate. Citrate + CoA <=> Acetyl-CoA + H2O + Oxaloacetate (R00351, EC 2.3.3.1, 2.3.3.5). Catalysed by citrate synthase: gltA (KSS97_08590), KSS97_16965; 2-methylcitrate synthase: prpC (KSS97_09495).
2) Citrate => Isocitrate. Citrate <=> cis-Aconitate + H2O (R01325, EC 4.2.1.3). Catalysed by aconitate hydratase: acnA (KSS97_09980); aconitate hydratase 2 / 2-methylisocitrate dehydratase: acnB (KSS97_12250). Then: Isocitrate <=> cis-Aconitate + H2O (R01900, EC 4.2.1.3). Catalysed by aconitate hydratase: acnA; aconitate hydratase 2 / 2-methylisocitrate dehydratase: acnB. Alternatively: Citrate <=> Isocitrate (R01324, EC 4.2.1.3). Catalysed by aconitate hydratase: acnA; aconitate hydratase 2 / 2-methylisocitrate dehydratase: acnB.
3) Isocitrate => 2-Oxoglutarate. Isocitrate + NADP+ <=> Oxalosuccinate + NADPH + H+ (R01899, EC 1.1.1.42). Catalysed by isocitrate dehydrogenase: icd (KSS97_18870), KSS97_18875. Then: Oxalosuccinate <=> 2-Oxoglutarate + CO2 (R00268, EC 1.1.1.42). Catalysed by isocitrate dehydrogenase: icd, KSS97_18875. Alternatively: Isocitrate + NADP+ <=> 2-Oxoglutarate + CO2 + NADPH + H+ (R00267, EC 1.1.1.42). Catalysed by isocitrate dehydrogenase: icd, KSS97_18875.
4) 2-Oxoglutarate + Enzyme N6-(lipoyl)lysine => [Dihydrolipoyllysine-residue succinyltransferase] S-succinyldihydrolipoyllysine. 2-Oxoglutarate + Thiamin diphosphate <=> 3-Carboxy-1-hydroxypropyl-ThPP + CO2 (R00621, EC 1.2.4.2). Catalysed by 2-oxoglutarate dehydrogenase E1 component: KSS97_08615. Then: 3-Carboxy-1-hydroxypropyl-ThPP + Enzyme N6-(lipoyl)lysine <=> [Dihydrolipoyllysine-residue succinyltransferase] S-succinyldihydrolipoyllysine + Thiamin diphosphate (R03316, EC 1.2.4.2). Catalysed by 2-oxoglutarate dehydrogenase E1 component: KSS97_08615. Alternatively: 2-Oxoglutarate + Enzyme N6-(lipoyl)lysine <=> [Dihydrolipoyllysine-residue succinyltransferase] S-succinyldihydrolipoyllysine + CO2 (R01700, EC 1.2.4.2). Catalysed by 2-oxoglutarate dehydrogenase E1 component: KSS97_08615.
5) [Dihydrolipoyllysine-residue succinyltransferase] S-succinyldihydrolipoyllysine => Succinyl-CoA + Enzyme N6-(dihydrolipoyl)lysine. Succinyl-CoA + Enzyme N6-(dihydrolipoyl)lysine <=> CoA + [Dihydrolipoyllysine-residue succinyltransferase] S-succinyldihydrolipoyllysine (R02570, EC 2.3.1.61). Catalysed by 2-oxoglutarate dehydrogenase E2 component (dihydrolipoamide succinyltransferase): odhB (KSS97_08620).
6) Enzyme N6-(dihydrolipoyl)lysine => Enzyme N6-(lipoyl)lysine. Enzyme N6-(dihydrolipoyl)lysine + NAD+ <=> Enzyme N6-(lipoyl)lysine + NADH + H+ (R07618, EC 1.8.1.4). Catalysed by dihydrolipoyl dehydrogenase: lpdA (KSS97_00745), lpdA (KSS97_08625), lpdA (KSS97_11405).
7) Succinyl-CoA <=> Succinate. ATP + Succinate + CoA <=> ADP + Orthophosphate + Succinyl-CoA (R00405, EC 6.2.1.5). Catalysed by succinyl-CoA synthetase alpha subunit: sucD (KSS97_08635); succinyl-CoA synthetase beta subunit: sucC (KSS97_08630). Alternatively: Succinyl-CoA + Acetate <=> Acetyl-CoA + Succinate (R10343, EC 2.8.3.18). Catalysed by succinyl-CoA:acetate CoA-transferase: KSS97_01660.
8) Succinate <=> Fumarate. Quinone + Succinate <=> Hydroquinone + Fumarate (R02164, EC 1.3.5.1). Catalysed by succinate dehydrogenase flavoprotein subunit: sdhA (KSS97_08605); succinate dehydrogenase iron-sulfur subunit: KSS97_08610; succinate dehydrogenase cytochrome b subunit: sdhC (KSS97_08595); succinate dehydrogenase membrane anchor subunit: sdhD (KSS97_08600).
9) Fumarate <=> (S)-Malate. (S)-Malate <=> Fumarate + H2O (R01082, EC 4.2.1.2). Catalysed by fumarate hydratase, class I: KSS97_06825; fumarate hydratase, class II: KSS97_20840.
10) (S)-Malate => Oxaloacetate. (S)-Malate + Quinone <=> Oxaloacetate + Hydroquinone (R00361, EC 1.1.5.4). Catalysed by malate dehydrogenase (quinone): mqo (KSS97_15270), mqo (KSS97_24195).

[Methylcitrate cycle (module M00982, complete in this genome)]
1) Oxaloacetate + Propanoyl-CoA <=> 2-Methylcitrate. 2-Methylcitrate + CoA <=> Propanoyl-CoA + Oxaloacetate + H2O (R00931, EC 2.3.3.5). Catalysed by 2-methylcitrate synthase: prpC.
2) 2-Methylcitrate => 2-Methyl-trans-aconitate. 2-Methylcitrate <=> 2-Methyl-trans-aconitate + H2O (R11263, EC 4.2.1.117). Catalysed by 2-methylcitrate dehydratase (2-methyl-trans-aconitate forming): acnD (KSS97_09500).
3) 2-Methyl-trans-aconitate <=> (Z)-But-2-ene-1,2,3-tricarboxylate (R11264, EC 5.3.3.-). Catalysed by 2-methylaconitate isomerase: prpF (KSS97_09505).
- Alternative to steps 2-3: 2-Methylcitrate => (Z)-But-2-ene-1,2,3-tricarboxylate. 2-Methylcitrate <=> (Z)-But-2-ene-1,2,3-tricarboxylate + H2O (R04424, EC 4.2.1.79). Catalysed by 2-methylcitrate dehydratase: KSS97_16970.
4) (Z)-But-2-ene-1,2,3-tricarboxylate <=> (2S,3R)-3-Hydroxybutane-1,2,3-tricarboxylate. (2S,3R)-3-Hydroxybutane-1,2,3-tricarboxylate <=> (Z)-But-2-ene-1,2,3-tricarboxylate + H2O (R04425, EC 4.2.1.99). Catalysed by aconitate hydratase 2 / 2-methylisocitrate dehydratase: acnB; aconitate hydratase A / 2-methylisocitrate dehydratase: acnA.
5) (2S,3R)-3-Hydroxybutane-1,2,3-tricarboxylate <=> Succinate. (2S,3R)-3-Hydroxybutane-1,2,3-tricarboxylate <=> Pyruvate + Succinate (R00409, EC 4.1.3.30). Catalysed by isocitrate/methylisocitrate lyase: aceA (KSS97_18915); methylisocitrate lyase: prpB (KSS97_09490).
6) Succinate <=> Fumarate. Reaction R02164 (sdhA, KSS97_08610, sdhC, sdhD), as in step 8 of module M00009.
7) Fumarate <=> (S)-Malate. Reaction R01082 (KSS97_06825, KSS97_20840), as in step 9 of module M00009.
8) (S)-Malate => Oxaloacetate. Reaction R00361 (mqo), as in step 10 of module M00009.

[Glycolysis, core module involving three-carbon compounds (module M00002, complete in this genome)]
1) Glycerone phosphate <=> D-Glyceraldehyde 3-phosphate. D-Glyceraldehyde 3-phosphate <=> Glycerone phosphate (R01015, EC 5.3.1.1). Catalysed by triosephosphate isomerase (TIM): tpiA (KSS97_05080).
2) D-Glyceraldehyde 3-phosphate <=> 3-Phospho-D-glyceroyl phosphate. D-Glyceraldehyde 3-phosphate + Orthophosphate + NAD+ <=> 3-Phospho-D-glyceroyl phosphate + NADH + H+ (R01061, EC 1.2.1.12). Catalysed by glyceraldehyde 3-phosphate dehydrogenase (phosphorylating): KSS97_10105, gap (KSS97_22490).
3) 3-Phospho-D-glyceroyl phosphate <=> 3-Phospho-D-glycerate. ATP + 3-Phospho-D-glycerate <=> ADP + 3-Phospho-D-glyceroyl phosphate (R01512, EC 2.7.2.3). Catalysed by phosphoglycerate kinase: KSS97_27050.
4) 3-Phospho-D-glycerate <=> 2-Phospho-D-glycerate. 2-Phospho-D-glycerate <=> 3-Phospho-D-glycerate (R01518, EC 5.4.2.12). Catalysed by 2,3-bisphosphoglycerate-independent phosphoglycerate mutase: gpmI (KSS97_02790).
5) 2-Phospho-D-glycerate <=> Phosphoenolpyruvate. 2-Phospho-D-glycerate <=> Phosphoenolpyruvate + H2O (R00658, EC 4.2.1.11). Catalysed by enolase 1/2/3: eno (KSS97_23180).
6) Phosphoenolpyruvate => Pyruvate. ATP + Pyruvate <=> ADP + Phosphoenolpyruvate (R00200, EC 2.7.1.40). Catalysed by pyruvate kinase: pyk (KSS97_06840), pyk (KSS97_08515).

[Entner-Doudoroff pathway, glucose-6P => glyceraldehyde-3P + pyruvate (module M00008, complete in this genome)]
1) beta-D-Glucose 6-phosphate => D-Glucono-1,5-lactone 6-phosphate. Reaction R02736 (zwf), as in step 1 of module M00004.
2) D-Glucono-1,5-lactone 6-phosphate => 6-Phospho-D-gluconate. Reaction R02035 (pgl, KSS97_12480), as in step 2 of module M00004.
3) 6-Phospho-D-gluconate => 2-Dehydro-3-deoxy-6-phospho-D-gluconate. 6-Phospho-D-gluconate <=> 2-Dehydro-3-deoxy-6-phospho-D-gluconate + H2O (R02036, EC 4.2.1.12). Catalysed by phosphogluconate dehydratase: edd (KSS97_22485).
4) 2-Dehydro-3-deoxy-6-phospho-D-gluconate <=> D-Glyceraldehyde 3-phosphate + Pyruvate (R05605, EC 4.1.2.14). Catalysed by 2-dehydro-3-deoxyphosphogluconate aldolase / (4S)-4-hydroxy-2-oxoglutarate aldolase: KSS97_22415.

[Glycine cleavage system (module M00621, complete in this genome)]
1) Glycine + Lipoylprotein <=> [Protein]-S8-aminomethyldihydrolipoyllysine + CO2 (R03425, EC 1.4.4.2). Catalysed by glycine cleavage system P protein (glycine dehydrogenase): gcvP (KSS97_07165).
2) [Protein]-S8-aminomethyldihydrolipoyllysine + Tetrahydrofolate <=> Dihydrolipoylprotein + 5,10-Methylenetetrahydrofolate + Ammonia (R04125, EC 2.1.2.10). Catalysed by glycine cleavage system T protein (aminomethyltransferase): gcvT (KSS97_07155), gcvT (KSS97_27900).
3) Dihydrolipoylprotein => Lipoylprotein. Dihydrolipoylprotein + NAD+ <=> Lipoylprotein + NADH + H+ (R03815, EC 1.8.1.4). Catalysed by dihydrolipoyl dehydrogenase: lpdA.
4) From the substrate of step 2: Glycine + Tetrahydrofolate => Ammonia + 5,10-Methylenetetrahydrofolate. Glycine + Tetrahydrofolate + NAD+ <=> 5,10-Methylenetetrahydrofolate + Ammonia + CO2 + NADH + H+ (R01221, EC 1.4.1.27). Catalysed by glycine cleavage system P protein (glycine dehydrogenase): gcvP; dihydrolipoyl dehydrogenase: lpdA; glycine cleavage system T protein (aminomethyltransferase): gcvT; glycine cleavage system H protein: gcvH (KSS97_07170), gcvH (KSS97_27895).

[Serine biosynthesis, glycerate-3P => serine (module M00020, complete in this genome)]
1) 3-Phospho-D-glycerate => 3-Phosphonooxypyruvate. 3-Phospho-D-glycerate + NAD+ <=> 3-Phosphonooxypyruvate + NADH + H+ (R01513, EC 1.1.1.95). Catalysed by D-3-phosphoglycerate dehydrogenase / 2-oxoglutarate reductase: serA (KSS97_02230), KSS97_16950, KSS97_18010.
2) 3-Phosphonooxypyruvate => O-Phospho-L-serine. O-Phospho-L-serine + 2-Oxoglutarate <=> 3-Phosphonooxypyruvate + L-Glutamate (R04173, EC 2.6.1.52). Catalysed by phosphoserine aminotransferase: serC (KSS97_20755).
3) O-Phospho-L-serine => L-Serine. O-Phospho-L-serine + H2O <=> L-Serine + Orthophosphate (R00582, EC 3.1.3.3). Catalysed by phosphoserine phosphatase: serB (KSS97_03740); phosphoserine / homoserine phosphotransferase: thrH (KSS97_09460).

[Cysteine biosynthesis, serine => cysteine (module M00021, complete in this genome)]
1) L-Serine => O-Acetyl-L-serine. L-Serine + Acetyl-CoA <=> O-Acetyl-L-serine + CoA (R00586, EC 2.3.1.30). Catalysed by serine O-acetyltransferase: cysE (KSS97_23870).
2) O-Acetyl-L-serine + Hydrogen sulfide => L-Cysteine. O-Acetyl-L-serine + Hydrogen sulfide <=> L-Cysteine + Acetate (R00897, EC 2.5.1.47). Catalysed by cysteine synthase: cysK (KSS97_21570), KSS97_22635.

[Reductive pentose phosphate cycle (Calvin cycle) (module M00165, partly present)]
1) CO2 + D-Ribulose 1,5-bisphosphate => 3-Phospho-D-glycerate. Reaction R00024. No gene is listed for this step.
2) 3-Phospho-D-glycerate <=> 3-Phospho-D-glyceroyl phosphate. Reaction R01512 (KSS97_27050), as in step 3 of module M00002.
3) 3-Phospho-D-glyceroyl phosphate <=> D-Glyceraldehyde 3-phosphate. Reaction R01061 (KSS97_10105, gap), as in step 2 of module M00002.
4) D-Glyceraldehyde 3-phosphate <=> Glycerone phosphate. Reaction R01015 (tpiA), as in step 1 of module M00002.
5) D-Glyceraldehyde 3-phosphate + Glycerone phosphate <=> D-Fructose 1,6-bisphosphate. D-Fructose 1,6-bisphosphate <=> Glycerone phosphate + D-Glyceraldehyde 3-phosphate (R01068, EC 4.1.2.13). Catalysed by fructose-bisphosphate aldolase, class II: fba (KSS97_27035).
6) D-Fructose 1,6-bisphosphate => D-Fructose 6-phosphate. D-Fructose 1,6-bisphosphate + H2O <=> D-Fructose 6-phosphate + Orthophosphate (R00762, EC 3.1.3.11). Catalysed by fructose-1,6-bisphosphatase I: KSS97_02880.
7) D-Fructose 6-phosphate + D-Glyceraldehyde 3-phosphate <=> D-Erythrose 4-phosphate + D-Xylulose 5-phosphate. Reaction R01067 (KSS97_17225, KSS97_17230, tkt), as in step 8 of module M00004.
8) D-Erythrose 4-phosphate + Glycerone phosphate => Sedoheptulose 1,7-bisphosphate. Sedoheptulose 1,7-bisphosphate <=> Glycerone phosphate + D-Erythrose 4-phosphate (R01829, EC 4.1.2.13). Catalysed by fructose-bisphosphate aldolase, class II: fba.
9) From the product of step 7: D-Erythrose 4-phosphate + D-Fructose 6-phosphate <=> Sedoheptulose 7-phosphate + D-Glyceraldehyde 3-phosphate. Reaction R08575 (tal), as in step 7 of module M00004.
10) From the product of step 8: Sedoheptulose 1,7-bisphosphate => Sedoheptulose 7-phosphate. Reaction R01845. No gene is listed for this step.
11) Sedoheptulose 7-phosphate + D-Glyceraldehyde 3-phosphate <=> D-Ribose 5-phosphate + D-Xylulose 5-phosphate. Reaction R01641 (KSS97_17225, KSS97_17230, tkt), as in step 6 of module M00004.
12) D-Ribose 5-phosphate <=> D-Ribulose 5-phosphate. Reaction R01056 (rpiA), as in step 5 of module M00004.
13) From the product of step 11: D-Xylulose 5-phosphate <=> D-Ribulose 5-phosphate. Reaction R01529 (rpe), as in step 4 of module M00004.
14) D-Ribulose 5-phosphate => D-Ribulose 1,5-bisphosphate. Reaction R01523. No gene is listed for this step.

[Formaldehyde assimilation, serine pathway (module M00346, partly present)]
1) Glycine => L-Serine. 5,10-Methylenetetrahydrofolate + Glycine + H2O <=> Tetrahydrofolate + L-Serine (R00945, EC 2.1.2.1). Catalysed by glycine hydroxymethyltransferase: KSS97_25015, KSS97_26795.
2) L-Serine => Hydroxypyruvate. Reaction R00588. No gene is listed for this step.
3) Hydroxypyruvate => D-Glycerate. D-Glycerate + NAD+ <=> Hydroxypyruvate + NADH + H+ (R01388, EC 1.1.1.29). Catalysed by glycerate dehydrogenase: KSS97_24135.
4) D-Glycerate => 2-Phospho-D-glycerate. D-Glycerate + ATP <=> 2-Phospho-D-glycerate + ADP (R08572, EC 2.7.1.165). Catalysed by glycerate 2-kinase: KSS97_08520, KSS97_18250.
5) 2-Phospho-D-glycerate <=> Phosphoenolpyruvate. Reaction R00658 (eno), as in step 5 of module M00002.
6) Phosphoenolpyruvate => Oxaloacetate. Orthophosphate + Oxaloacetate <=> H2O + Phosphoenolpyruvate + CO2 (R00345, EC 4.1.1.31). Catalysed by phosphoenolpyruvate carboxylase: ppc (KSS97_23455).
7) Oxaloacetate <=> (S)-Malate. Reaction R00342. No gene is listed for this step.
8) (S)-Malate => L-Malyl-CoA. Reaction R01256. No gene is listed for this step.
9) L-Malyl-CoA <=> Glyoxylate. Reaction R00473. No gene is listed for this step.
10) Glyoxylate => Glycine. Reaction R00588. No gene is listed for this step.

[Glyoxylate cycle (module M00012, partly present)]
1) Acetyl-CoA + Oxaloacetate <=> Citrate. Reaction R00351 (gltA, KSS97_16965, prpC), as in step 1 of module M00009.
2) Citrate => cis-Aconitate. Reaction R01325 (acnA, acnB), as in step 2 of module M00009.
3) cis-Aconitate => Isocitrate. Reaction R01900 (acnA, acnB), as in step 2 of module M00009.
4) Isocitrate => Glyoxylate. Isocitrate <=> Succinate + Glyoxylate (R00479, EC 4.1.3.1). Catalysed by isocitrate/methylisocitrate lyase: aceA.
5) Acetyl-CoA + Glyoxylate <=> (S)-Malate. (S)-Malate + CoA <=> Acetyl-CoA + H2O + Glyoxylate (R00472, EC 2.3.3.9). Catalysed by malate synthase: KSS97_26680.
6) (S)-Malate <=> Oxaloacetate. Reaction R00342. No gene is listed for this step.

[Further reactions]
- Acetyl-CoA => Malonyl-CoA. ATP + Acetyl-CoA + HCO3- <=> ADP + Orthophosphate + Malonyl-CoA (R00742, EC 6.4.1.2). Catalysed by acetyl-CoA carboxylase, biotin carboxylase subunit: accC (KSS97_04305); acetyl-CoA carboxylase carboxyl transferase subunit alpha: KSS97_23200; acetyl-CoA carboxylase carboxyl transferase subunit beta: accD (KSS97_19800); acetyl-CoA carboxylase biotin carboxyl carrier protein: accB (KSS97_04310); acetyl-CoA/propionyl-CoA/long-chain acyl-CoA carboxylase, biotin carboxylase, biotin carboxyl carrier protein: KSS97_18165.
- 3-Hydroxypropionyl-CoA => Propenoyl-CoA. 3-Hydroxypropionyl-CoA <=> Propenoyl-CoA + H2O (R03045, EC 4.2.1.17). Catalysed by 3-hydroxyacyl-CoA dehydrogenase / enoyl-CoA hydratase / 3-hydroxybutyryl-CoA epimerase: KSS97_09280; 3-hydroxyacyl-CoA dehydrogenase / enoyl-CoA hydratase / 3-hydroxybutyryl-CoA epimerase / enoyl-CoA isomerase: fadB (KSS97_10035).
- Propanoyl-CoA => (S)-Methylmalonyl-CoA. ATP + Propanoyl-CoA + HCO3- <=> ADP + Orthophosphate + (S)-Methylmalonyl-CoA (R01859, EC 6.4.1.3). Catalysed by acetyl-CoA/propionyl-CoA/long-chain acyl-CoA carboxylase, biotin carboxylase, biotin carboxyl carrier protein: KSS97_18165.
- Crotonoyl-CoA <=> (S)-3-Hydroxybutanoyl-CoA. (S)-3-Hydroxybutanoyl-CoA <=> Crotonoyl-CoA + H2O (R03026, EC 4.2.1.17). Catalysed by 3-hydroxyacyl-CoA dehydrogenase / enoyl-CoA hydratase / 3-hydroxybutyryl-CoA epimerase: KSS97_09280; 3-hydroxyacyl-CoA dehydrogenase / enoyl-CoA hydratase / 3-hydroxybutyryl-CoA epimerase / enoyl-CoA isomerase: fadB.
- (S)-3-Hydroxybutanoyl-CoA <=> Acetoacetyl-CoA. (S)-3-Hydroxybutanoyl-CoA + NAD+ <=> Acetoacetyl-CoA + NADH + H+ (R01975, EC 1.1.1.35). Catalysed by 3-hydroxyacyl-CoA dehydrogenase / enoyl-CoA hydratase / 3-hydroxybutyryl-CoA epimerase: KSS97_09280; 3-hydroxyacyl-CoA dehydrogenase / enoyl-CoA hydratase / 3-hydroxybutyryl-CoA epimerase / enoyl-CoA isomerase: fadB.
- Acetoacetyl-CoA <=> Acetyl-CoA. 2 Acetyl-CoA <=> CoA + Acetoacetyl-CoA (R00238, EC 2.3.1.9). Catalysed by acetyl-CoA C-acetyltransferase: KSS97_04400, KSS97_09275, KSS97_10970, KSS97_14825.
- Pyruvate => Phosphoenolpyruvate. ATP + Pyruvate + H2O <=> AMP + Phosphoenolpyruvate + Orthophosphate (R00199, EC 2.7.9.2). Catalysed by pyruvate, water dikinase: ppsA (KSS97_20115).
- (R)-3-Hydroxybutanoyl-CoA <=> Crotonoyl-CoA. (R)-3-Hydroxybutanoyl-CoA <=> Crotonoyl-CoA + H2O (R03027, EC 4.2.1.55). Catalysed by 3-hydroxybutyryl-CoA dehydratase: KSS97_22380.
- Pyruvate => Oxaloacetate. ATP + Pyruvate + HCO3- <=> ADP + Orthophosphate + Oxaloacetate (R00344, EC 6.4.1.1). Catalysed by pyruvate carboxylase subunit A: KSS97_00615; pyruvate carboxylase subunit B: oadA (KSS97_00610).
- alpha-D-Glucose => alpha-D-Glucose 6-phosphate. ATP + alpha-D-Glucose <=> ADP + alpha-D-Glucose 6-phosphate (R01786, EC 2.7.1.2). Catalysed by glucokinase: KSS97_22480.
- Hydrogen peroxide => Oxygen. 2 Hydrogen peroxide <=> Oxygen + 2 H2O (R00009, EC 1.11.1.6). Catalysed by catalase: katE (KSS97_01100), KSS97_10655, katB (KSS97_25050), KSS97_25980.
- Acetyl phosphate <=> Acetyl-CoA. Acetyl-CoA + Orthophosphate <=> CoA + Acetyl phosphate (R00230, EC 2.3.1.8). Catalysed by phosphate acetyltransferase: pta (KSS97_05590).
- Acetate => Acetyl-CoA. ATP + Acetate + CoA <=> AMP + Diphosphate + Acetyl-CoA (R00235, EC 6.2.1.1). Catalysed by acetyl-CoA synthetase: acs (KSS97_07665), KSS97_14815, acs (KSS97_24690).
- 10-Formyltetrahydrofolate => 5,10-Methenyltetrahydrofolate. 5,10-Methenyltetrahydrofolate + H2O <=> 10-Formyltetrahydrofolate + H+ (R01655, EC 3.5.4.9). Catalysed by methylenetetrahydrofolate dehydrogenase (NADP+) / methenyltetrahydrofolate cyclohydrolase: folD (KSS97_10380).
- 5,10-Methenyltetrahydrofolate => 5,10-Methylenetetrahydrofolate. 5,10-Methylenetetrahydrofolate + NADP+ <=> 5,10-Methenyltetrahydrofolate + NADPH (R01220, EC 1.5.1.5). Catalysed by methylenetetrahydrofolate dehydrogenase (NADP+) / methenyltetrahydrofolate cyclohydrolase: folD.
- 5,10-Methylenetetrahydrofolate => 5-Methyltetrahydrofolate. 5-Methyltetrahydrofolate + NAD+ <=> 5,10-Methylenetetrahydrofolate + NADH + H+ (R07168, EC 1.5.1.54). Catalysed by methylenetetrahydrofolate reductase (NADH): metF (KSS97_27130).
- Propanoyl-CoA => Propenoyl-CoA. Electron-transferring flavoprotein + Propanoyl-CoA <=> Reduced electron-transferring flavoprotein + Propenoyl-CoA (R04432, EC 1.3.8.1). Catalysed by butyryl-CoA dehydrogenase: KSS97_14830.
- 3-Oxopropanoate => Acetyl-CoA. 3-Oxopropanoate + CoA + NAD+ <=> Acetyl-CoA + CO2 + NADH + H+ (R00705, EC 1.2.1.18, 1.2.1.27). Catalysed by malonate-semialdehyde dehydrogenase (acetylating) / methylmalonate-semialdehyde dehydrogenase: KSS97_04700, KSS97_04765, KSS97_11995.
- 3-Oxopropanoate => Acetyl-CoA. 3-Oxopropanoate + CoA + NADP+ <=> Acetyl-CoA + CO2 + NADPH + H+ (R00706, EC 1.2.1.18). Catalysed by malonate-semialdehyde dehydrogenase (acetylating) / methylmalonate-semialdehyde dehydrogenase: KSS97_04700, KSS97_04765, KSS97_11995.
- 2-Dehydro-3-deoxy-D-gluconate => 2-Dehydro-3-deoxy-6-phospho-D-gluconate. ATP + 2-Dehydro-3-deoxy-D-gluconate <=> ADP + 2-Dehydro-3-deoxy-6-phospho-D-gluconate (R01541, EC 2.7.1.45). Catalysed by 2-dehydro-3-deoxygluconokinase: KSS97_16665, KSS97_18525.
- Oxaloacetate => Phosphoenolpyruvate. ATP + Oxaloacetate <=> ADP + Phosphoenolpyruvate + CO2 (R00341, EC 4.1.1.49). Catalysed by phosphoenolpyruvate carboxykinase (ATP): KSS97_02390.
- (S)-Malate <=> Pyruvate + CO2. (S)-Malate + NADP+ <=> Pyruvate + CO2 + NADPH + H+ (R00216, EC 1.1.1.40). Catalysed by malate dehydrogenase (oxaloacetate-decarboxylating)(NADP+): KSS97_03140.
- D-Ribose 5-phosphate <=> 5-Phospho-alpha-D-ribose 1-diphosphate. ATP + D-Ribose 5-phosphate <=> AMP + 5-Phospho-alpha-D-ribose 1-diphosphate (R01049, EC 2.7.6.1). Catalysed by ribose-phosphate pyrophosphokinase: KSS97_24330.
- Pyruvate => Acetyl-CoA. Pyruvate + CoA + NAD+ <=> Acetyl-CoA + CO2 + NADH + H+ (R00209, EC 1.2.1.104). Catalysed by pyruvate dehydrogenase E1 component: aceE (KSS97_03520); dihydrolipoyl dehydrogenase: lpdA; pyruvate dehydrogenase E2 component (dihydrolipoyllysine-residue acetyltransferase): aceF (KSS97_03515), KSS97_15510, KSS97_18205.
- Butanoyl-CoA => Crotonoyl-CoA. Butanoyl-CoA + FAD <=> FADH2 + Crotonoyl-CoA (R01175, EC 1.3.8.1). Catalysed by butyryl-CoA dehydrogenase: KSS97_14830.
- (S)-3-Hydroxybutanoyl-CoA <=> Acetoacetyl-CoA. (S)-3-Hydroxybutanoyl-CoA + NADP+ <=> Acetoacetyl-CoA + NADPH + H+ (R01976, EC 1.1.1.157). Catalysed by 3-hydroxybutyryl-CoA dehydrogenase: KSS97_18345.
- D-Glyceraldehyde 3-phosphate => 3-Phospho-D-glycerate. D-Glyceraldehyde 3-phosphate + NADP+ + H2O <=> 3-Phospho-D-glycerate + NADPH + H+ (R01058, EC 1.2.1.9). Catalysed by glyceraldehyde-3-phosphate dehydrogenase (NADP+): KSS97_13200.
- 2-Oxoglutarate => Succinyl-CoA. 2-Oxoglutarate + CoA + NAD+ <=> Succinyl-CoA + CO2 + NADH + H+ (R08549, EC 1.2.1.105). Catalysed by 2-oxoglutarate dehydrogenase E1 component: KSS97_08615; dihydrolipoyl dehydrogenase: lpdA; 2-oxoglutarate dehydrogenase E2 component (dihydrolipoamide succinyltransferase): odhB.
- alpha-D-Glucose 6-phosphate <=> beta-D-Fructose 6-phosphate (R02740, EC 5.3.1.9). Catalysed by glucose-6-phosphate isomerase: pgi.
- L-Serine => Ammonia + Pyruvate. L-Serine <=> Pyruvate + Ammonia (R00220, EC 4.3.1.17, 4.3.1.19). Catalysed by L-serine dehydratase: KSS97_07160, KSS97_26925; threonine dehydratase: ilvA (KSS97_02200), eutB (KSS97_05920), ilvA (KSS97_13535), KSS97_16605.
- Ammonia => Carbamoyl phosphate. ATP + Ammonia + HCO3- <=> ADP + Carbamoyl phosphate + H2O (R00150, EC 2.7.2.2). Catalysed by carbamate kinase: arcC (KSS97_22540).
- Formate => CO2. Formate + NAD+ <=> H+ + CO2 + NADH (R00519, EC 1.17.1.9). Catalysed by formate dehydrogenase major subunit: fdhF (KSS97_14195); formate dehydrogenase iron-sulfur subunit: KSS97_14190; formate dehydrogenase subunit delta: KSS97_14200; formate dehydrogenase subunit gamma: KSS97_14185.
- D-Gluconic acid => 6-Phospho-D-gluconate. ATP + D-Gluconic acid <=> ADP + 6-Phospho-D-gluconate (R01737, EC 2.7.1.12). Catalysed by gluconokinase: KSS97_22330.
- Formaldehyde => Formate. S-Formylglutathione + H2O <=> Formate + Glutathione (R00527, EC 3.1.2.12). Catalysed by S-formylglutathione hydrolase: fghA (KSS97_23155).
- Formaldehyde => Formate. Formaldehyde + NAD+ + H2O <=> Formate + NADH + H+ (R00604, EC 1.2.1.46). Catalysed by glutathione-independent formaldehyde dehydrogenase: fdhA (KSS97_26765).
- Formaldehyde => Formate. S-(Hydroxymethyl)glutathione + NAD+ <=> S-Formylglutathione + NADH + H+ (R06983, EC 1.1.1.284). Catalysed by S-(hydroxymethyl)glutathione dehydrogenase / alcohol dehydrogenase: KSS97_23160.
- Links beta-D-Glucose and D-Glucono-1,5-lactone. beta-D-Glucose + NAD+ <=> D-Glucono-1,5-lactone + NADH + H+ (R01520, EC 1.1.1.47). Catalysed by glucose 1-dehydrogenase: KSS97_09685.
- D-Glucono-1,5-lactone => D-Gluconic acid. D-Glucono-1,5-lactone + H2O <=> D-Gluconic acid (R01519, EC 3.1.1.17). Catalysed by gluconolactonase: KSS97_18725.
- Links beta-D-Glucose and D-Glucono-1,5-lactone. beta-D-Glucose + NADP+ <=> D-Glucono-1,5-lactone + NADPH + H+ (R01521, EC 1.1.1.47). Catalysed by glucose 1-dehydrogenase: KSS97_09685.

[Modules complete in this genome]
- Serine biosynthesis, glycerate-3P => serine (M00020)
- Cysteine biosynthesis, serine => cysteine (M00021)
- Citrate cycle, first carbon oxidation, oxaloacetate => 2-oxoglutarate (M00010)
- Citrate cycle, second carbon oxidation, 2-oxoglutarate => oxaloacetate (M00011)
- Glycolysis, core module involving three-carbon compounds (M00002)
- Pentose phosphate pathway (Pentose phosphate cycle) (M00004)
- PRPP biosynthesis, ribose-5P => PRPP (M00005)
- Pentose phosphate pathway, oxidative phase, glucose-6P => ribulose-5P (M00006)
- Pentose phosphate pathway, non-oxidative phase, fructose-6P => ribose-5P (M00007)
- Entner-Doudoroff pathway, glucose-6P => glyceraldehyde-3P + pyruvate (M00008)
- Citrate cycle (TCA cycle, Krebs cycle) (M00009)
- Glycine cleavage system (M00621)
- Pyruvate oxidation, pyruvate => acetyl-CoA (M00307)
- Methylcitrate cycle (M00982)
